Model Exported from COBRA Toolbox (rangel10/tesis-repo): genome-scale metabolic model of Saccharomyces cerevisiae S288C
File sacc_model_a.xml in the GitHub repository rangel10/tesis-repo.

The model has 1577 reactions, 1226 metabolites and 904 genes. Metabolites by compartment: cytoplasm 632, mitochondrion 241, extracellular space 164, peroxisome 80, nucleus 40, endoplasmic reticulum 28, vacuole 24, Golgi apparatus 17.

Subsystems (reactions, genes):
- Exchange and demand reactions: 163, 0
- Transport, Extracellular: 154, 100
- Transport, Mitochondrial: 121, 21
- Nucleotide Salvage Pathway: 83, 30
- Sphingolipid Metabolism: 63, 21
- Fatty Acid, Biosynthesis: 63, 22
- Purine and Pyrimidine Biosynthesis: 52, 49
- Sterol Metabolism: 49, 32
- Tyrosine, Tryptophan, and Phenylalanine Metabolism: 44, 35
- Transport, Peroxisomal: 44, 4
- Phospholipid Biosynthesis: 44, 39
- Fatty Acid Degradation: 42, 7
- tRNA charging: 35, 37
- Arginine and Proline Metabolism: 33, 25
- Transport, Nuclear: 28, 0
- Folate Metabolism: 28, 21
- Alternate Carbon Metabolism: 27, 42
- Complex Alcohol Metabolism: 27, 18
- Transport, Vacuolar: 26, 10
- NAD Biosynthesis: 24, 13
- GlycolysisGluconeogenesis: 22, 29
- Pantothenate and CoA Biosynthesis: 21, 14
- Methionine Metabolism: 20, 16
- Threonine and Lysine Metabolism: 19, 12
- Valine, Leucine, and Isoleucine Metabolism: 19, 10
- Glycine and Serine Metabolism: 19, 17
- Oxidative Phosphorylation: 19, 75
- Pyruvate Metabolism: 18, 21
- Quinone Biosynthesis: 17, 9
- Glutamate metabolism: 17, 18
- Transport, Endoplasmic Reticular: 16, 0
- Riboflavin Metabolism: 14, 11
- Thiamine Metabolism: 14, 6
- Histidine Metabolism: 14, 16
- Other Amino Acid Metabolism: 13, 19
- Citric Acid Cycle: 13, 22
- Porphyrin and Chlorophyll Metabolism: 13, 14
- Galactose metabolism: 13, 12
- Pentose Phosphate Pathway: 13, 16
- Glycerolipid Metabolism: 12, 18
- Other: 10, 11
- Cysteine Metabolism: 10, 10
- Anaplerotic reactions: 10, 11
- Alanine and Aspartate Metabolism: 9, 11
- Pyridoxine Metabolism: 9, 2
- Phospholipid Metabolism: 8, 7
- Glycoprotein Metabolism: 7, 16
- Transport, Golgi Apparatus: 6, 2
- Fructose and Mannose Metabolism: 6, 6
- Glutamine Metabolism: 4, 6
- Nitrogen Metabolism: 3, 4
- Arabinose Metabolism: 3, 3
- Fatty Acid Metabolism: 3, 3
- Xylose Metabolism: 3, 3
- Starch and Sucrose Metabolism: 2, 4
- Asparagine metabolism: 2, 5
- Methane Metabolism: 2, 4
- Extracellular exchange: 1, 0
- Anaplerotic Reactions: 1, 2
- Taurine Metabolism: 1, 1
- Biomass and maintenance functions: 1, 0

Biomass reaction Biomass SC5 notrace: 1.1348 1 3 beta D Glucan + 0.4588 L-Alanine + 0.046 AMP + 0.1607 L-Arginine + 0.1017 L-Asparagine + 0.2975 L-Aspartate + 59.276 ATP + 0.0447 CMP + 0.0066 L-Cysteine + 0.0036 DAMP + 0.0024 DCMP + 0.0024 DGMP + 0.0036 DTMP + 0.0007 Ergosterol + 0.1054 L-Glutamine + 0.3018 L-Glutamate + 0.2904 Glycine + 0.5185 Glycogen + 0.046 GMP + 59.276 H2O + 0.0663 L-Histidine + 0.1927 L-Isoleucine + 0.2964 L-Leucine + 0.2862 L-Lysine + 0.8079 Mannan + 0.0507 L-Methionine + 6e-06 Phosphatidate yeast specific + 6e-05 Phosphatidylcholine yeast specific + 4.5e-05 Phosphatidylethanolamine yeast specific + 0.1339 L-Phenylalanine + 0.1647 L-Proline + 1.7e-05 Phosphatidylserine yeast specific + 5.3e-05 Phosphatidyl 1D myo inositol yeast specific + 0.00099 Riboflavin + 0.1854 L-Serine + 0.02 Sulfate + 0.1914 L-Threonine + 0.0234 Trehalose + 6.6e-05 Triglyceride yeast specific + 0.0284 L-Tryptophan + 0.102 L-Tyrosine + 0.0599 UMP + 0.2646 L-Valine + 0.0015 Zymosterol => 59.276 ADP + 58.7 H+ + 59.305 Phosphate